One subsystem of AGORA2 Enterococcus casseliflavus EC20, a genome-scale metabolic model of Enterococcus casseliflavus EC20, version 2.01: 35 reactions and 108 genes.

- H2O + Salicin 6-phosphate → 2-(Hydroxymethyl)phenol + D-Glucose 6-phosphate in the cytosol. 6-phospho-beta-glucosidase (EC 3.2.1.86), encoded by P0G38_RS11095 [WP_015509445.1] or ECBG_RS0112525 or ECBG_RS0114520 or ECBG_RS0112585 or ECBG_RS0101670 or ECBG_RS0115810 or ECBG_RS0115895 or WP_026008131.1 or WP_015509472.1 or ECBG_RS0109345 or P0G38_RS16870 [WP_005226517.1] or WP_015510397.1 or WP_015510396.1 or ECBG_RS0115765 or WP_015509155.1 or WP_015510564.1 or ECBG_RS0100915 or ECBG_RS0111015 or WP_015508962.1 or ECBG_RS0102185 or WP_015509156.1 or ECBG_RS0112135 or WP_015508711.1 or ECBG_RS0112105 or ECBG_RS0102180 or WP_015508964.1 or WP_015509357.1 or WP_015509136.1 or ECBG_RS0101440 or ECBG_RS0115900 or P0G38_RS10370 [WP_008378424.1] or ECBG_RS0108570 or WP_015508934.1 or P0G38_RS10375 [WP_005225822.1].
- D-Glucose 6-phosphate ⇌ beta-D-glucose 6-phosphate in the cytosol. alpha-D-Glucose 6-phosphate ketol-isomerase (EC 5.3.1.9), encoded by ECBG_RS0106940 or WP_015510103.1.
- beta-D-glucose 6-phosphate ⇌ D-Fructose 6-phosphate in the cytosol. beta-D-Glucose 6-phosphate ketol-isomerase (EC 5.3.1.9), encoded by WP_015510103.1 or ECBG_RS0106940.
- ATP + D-Fructose 6-phosphate → ADP + D-Fructose 1,6-bisphosphate + H+ in the cytosol. Phosphofructokinase (EC 2.7.1.11), encoded by (ECBG_RS0106855 or pfkA [WP_005229169.1]) or (ECBG_RS0109305 or ECBG_RS16380).
- D-Fructose 1,6-bisphosphate ⇌ Dihydroxyacetone phosphate + Glyceraldehyde 3-phosphate in the cytosol. Fructose-Bisphosphate Aldolase (EC 4.1.2.13), encoded by ECBG_RS0108730 or ECBG_RS0100280 or ECBG_RS0109015 or ECBG_RS0109770.
- Dihydroxyacetone phosphate ⇌ Glyceraldehyde 3-phosphate in the cytosol. Triose-Phosphate Isomerase (EC 5.3.1.1), encoded by ECBG_RS0107720 or ECBG_RS0109775.
- Glyceraldehyde 3-phosphate + NAD+ + phosphate ⇌ 3-Phospho-D-glyceroyl phosphate + H+ + NADH in the cytosol. Glyceraldehyde-3-Phosphate Dehydrogenase (EC 1.2.1.12, 1.2.1.59), encoded by ECBG_RS0107730 or ECBG_RS0103985.
- 3-Phospho-D-glyceroyl phosphate ⇌ 2,3-bisphosphonato-D-glycerate(5-) + H+ in the cytosol. Diphosphoglyceromutase (EC 5.4.2.4), encoded by ECBG_RS0110010.
- 3-Phospho-D-glycerate + ATP ⇌ 3-Phospho-D-glyceroyl phosphate + ADP in the cytosol. Phosphoglycerate Kinase (EC 2.7.2.3), encoded by P0G38_RS04105 [WP_005234355.1] or ECBG_RS0107725.
- D-Fructose 1,6-bisphosphate + H2O → D-Fructose 6-phosphate + phosphate in the cytosol. Fructose-Bisphosphatase (EC 3.1.3.11), encoded by ECBG_RS0112235 or ECBG_RS0108950.
- D-Glucose 6-phosphate ⇌ D-Fructose 6-phosphate in the cytosol. Glucose-6-Phosphate Isomerase (EC 5.3.1.9), encoded by ECBG_RS0106940 or WP_015510103.1.
- beta D-Glucose 1-phosphate ⇌ beta-D-glucose 6-phosphate in the cytosol. phosphoglucomutase (EC 5.4.2.2), encoded by (WP_015508694.1 or ECBG_RS0112025 or ECBG_RS0108770) or (ECBG_RS0108770 or ECBG_RS0112025 or WP_015508694.1).
- D-Glucose 1-phosphate ⇌ D-Glucose 6-phosphate in the cytosol. Phosphoglucomutase (EC 5.4.2.2, 5.4.2.5, 5.4.2.8), encoded by (ECBG_RS0102205 or WP_015509535.1 or WP_015510465.1) or (ECBG_RS0112025 or ECBG_RS0108770 or WP_015508694.1).
- H2O + Salicin 6-phosphate → 2-(Hydroxymethyl)phenol + beta-D-glucose 6-phosphate in the cytosol. Salicin 6 phosphate glucohydrolase (EC 3.2.1.86), encoded by (WP_015510564.1 or ECBG_RS0100915 or ECBG_RS0111015 or WP_015510396.1 or WP_015510397.1 or P0G38_RS16870 [WP_005226517.1] or ECBG_RS0115765 or WP_015509155.1 or WP_026008131.1 or WP_015509472.1 or ECBG_RS0109345 or ECBG_RS0114520 or ECBG_RS0112585 or P0G38_RS11095 [WP_015509445.1] or ECBG_RS0112525 or ECBG_RS0101670 or ECBG_RS0115895 or ECBG_RS0115810 or ECBG_RS0115900 or WP_015509136.1 or ECBG_RS0101440 or WP_015509357.1 or P0G38_RS10370 [WP_008378424.1] or ECBG_RS0108570 or P0G38_RS10375 [WP_005225822.1] or WP_015508934.1 or WP_015508964.1 or ECBG_RS0102180 or WP_015508711.1 or ECBG_RS0112105 or WP_015508962.1 or ECBG_RS0102185 or WP_015509156.1 or ECBG_RS0112135) or (WP_015510564.1 or ECBG_RS0111015 or ECBG_RS0100915 or ECBG_RS0115765 or WP_015510397.1 or WP_015510396.1 or P0G38_RS16870 [WP_005226517.1] or WP_015509155.1 or WP_015509472.1 or WP_026008131.1 or ECBG_RS0109345 or ECBG_RS0114520 or ECBG_RS0112585 or P0G38_RS11095 [WP_015509445.1] or ECBG_RS0112525 or ECBG_RS0115895 or ECBG_RS0115810 or ECBG_RS0101670 or ECBG_RS0108570 or P0G38_RS10370 [WP_008378424.1] or ECBG_RS0115900 or WP_015509136.1 or ECBG_RS0101440 or WP_015509357.1 or P0G38_RS10375 [WP_005225822.1] or WP_015508934.1 or ECBG_RS0102180 or WP_015508964.1 or WP_015508711.1 or ECBG_RS0112105 or ECBG_RS0102185 or WP_015508962.1 or ECBG_RS0112135 or WP_015509156.1).
- Arbutin 6-phosphate + H2O → D-Glucose 6-phosphate + Hydroquinone in the cytosol. Arbutin 6-phosphate glucohydrolase (EC 3.2.1.86), encoded by WP_015509155.1 or ECBG_RS0115765 or WP_015510397.1 or WP_015510396.1 or P0G38_RS16870 [WP_005226517.1] or ECBG_RS0111015 or ECBG_RS0100915 or WP_015510564.1 or ECBG_RS0115895 or ECBG_RS0115810 or ECBG_RS0101670 or ECBG_RS0112585 or ECBG_RS0114520 or P0G38_RS11095 [WP_015509445.1] or ECBG_RS0112525 or ECBG_RS0109345 or WP_026008131.1 or WP_015509472.1 or ECBG_RS0102180 or WP_015508964.1 or P0G38_RS10375 [WP_005225822.1] or WP_015508934.1 or ECBG_RS0108570 or P0G38_RS10370 [WP_008378424.1] or ECBG_RS0115900 or WP_015509136.1 or ECBG_RS0101440 or WP_015509357.1 or ECBG_RS0112135 or WP_015509156.1 or ECBG_RS0102185 or WP_015508962.1 or ECBG_RS0112105 or WP_015508711.1.
- Arbutin 6-phosphate + H2O → beta-D-glucose 6-phosphate + Hydroquinone in the cytosol. Arbutin 6-phosphate glucohydrolase (EC 3.2.1.86), encoded by (ECBG_RS0101670 or ECBG_RS0115895 or ECBG_RS0115810 or ECBG_RS0112585 or ECBG_RS0114520 or ECBG_RS0112525 or P0G38_RS11095 [WP_015509445.1] or ECBG_RS0109345 or WP_015509472.1 or WP_026008131.1 or WP_015509155.1 or WP_015510396.1 or WP_015510397.1 or P0G38_RS16870 [WP_005226517.1] or ECBG_RS0115765 or ECBG_RS0100915 or ECBG_RS0111015 or WP_015510564.1 or WP_015509156.1 or ECBG_RS0112135 or WP_015508962.1 or ECBG_RS0102185 or ECBG_RS0112105 or WP_015508711.1 or ECBG_RS0102180 or WP_015508964.1 or P0G38_RS10375 [WP_005225822.1] or WP_015508934.1 or WP_015509136.1 or ECBG_RS0101440 or ECBG_RS0115900 or WP_015509357.1 or ECBG_RS0108570 or P0G38_RS10370 [WP_008378424.1]) or (ECBG_RS0115765 or WP_015510396.1 or WP_015510397.1 or P0G38_RS16870 [WP_005226517.1] or WP_015509155.1 or WP_015510564.1 or ECBG_RS0111015 or ECBG_RS0100915 or ECBG_RS0114520 or ECBG_RS0112585 or ECBG_RS0112525 or P0G38_RS11095 [WP_015509445.1] or ECBG_RS0115895 or ECBG_RS0115810 or ECBG_RS0101670 or WP_015509472.1 or WP_026008131.1 or ECBG_RS0109345 or WP_015508964.1 or ECBG_RS0102180 or P0G38_RS10370 [WP_008378424.1] or ECBG_RS0108570 or WP_015509136.1 or ECBG_RS0101440 or ECBG_RS0115900 or WP_015509357.1 or P0G38_RS10375 [WP_005225822.1] or WP_015508934.1 or ECBG_RS0102185 or WP_015508962.1 or ECBG_RS0112135 or WP_015509156.1 or WP_015508711.1 or ECBG_RS0112105).
- Acetate + ATP + CoA → Acetyl-CoA + AMP + Diphosphate in the cytosol. Acetyl Coenzyme A Synthetase (EC 6.2.1.1), no gene assigned.
- S-Acetyldihydrolipoamide + CoA ⇌ Acetyl-CoA + dihydrolipoamide in the cytosol. pyruvate dehydrogenase (dihydrolipoamide) reversible (EC 2.3.1.12), encoded by ECBG_RS0104820 or ECBG_RS0109185.
- dihydrolipoamide + NAD+ → H+ + lipoamide + NADH in the cytosol. pyruvate dehydrogenase (dihydrolipoamide dehydrogenase) (EC 1.8.1.4), encoded by ECBG_RS0109180 or ECBG_RS0104815.
- alpha-D-Hexose 1-phosphate ⇌ alpha-D-Hexose 6-phosphate in the cytosol. alpha-D-Hexose 1-phosphate 1,6-phosphomutase, encoded by WP_015508694.1 or ECBG_RS0108770 or ECBG_RS0112025.
- Ethanol + NAD+ ⇌ Acetaldehyde + H+ + NADH in the cytosol. alcohol dehydrogenase (ethanol) (EC 1.1.1.1, 1.1.1.71), encoded by (WP_050979034.1 or ECBG_RS0103230 or ECBG_RS0107130 or WP_015509899.1 or WP_015509654.1 or ECBG_RS0104990 or WP_015509288.1 or ECBG_RS0114070 or ECBG_RS0104395 or ECBG_RS0108155) or (ECBG_RS0103230 or WP_050979034.1 or WP_015509899.1 or ECBG_RS0107130 or ECBG_RS0104395 or ECBG_RS0114070 or WP_015509288.1 or WP_015509654.1 or ECBG_RS0104990 or ECBG_RS0108155).
- 6-Phospho-beta-D-glucosyl-(1,4)-D-glucose + H2O → D-Glucose 6-phosphate + D-glucose in the cytosol. 6-phospho-beta-glucosidase (EC 3.2.1.86), encoded by (WP_015509136.1 or ECBG_RS0115900 or ECBG_RS0101440 or WP_015509357.1 or ECBG_RS0108570 or P0G38_RS10370 [WP_008378424.1] or P0G38_RS10375 [WP_005225822.1] or WP_015508934.1 or WP_015508964.1 or ECBG_RS0102180 or WP_015508711.1 or ECBG_RS0112105 or WP_015508962.1 or ECBG_RS0102185 or WP_015509156.1 or ECBG_RS0112135 or WP_015510564.1 or ECBG_RS0100915 or ECBG_RS0111015 or WP_015510396.1 or WP_015510397.1 or P0G38_RS16870 [WP_005226517.1] or ECBG_RS0115765 or WP_015509155.1 or WP_015509472.1 or WP_026008131.1 or ECBG_RS0109345 or ECBG_RS0112585 or ECBG_RS0114520 or P0G38_RS11095 [WP_015509445.1] or ECBG_RS0112525 or ECBG_RS0101670 or ECBG_RS0115895 or ECBG_RS0115810) or (WP_015508962.1 or ECBG_RS0102185 or WP_015509156.1 or ECBG_RS0112135 or WP_015508711.1 or ECBG_RS0112105 or ECBG_RS0102180 or WP_015508964.1 or ECBG_RS0115900 or WP_015509136.1 or ECBG_RS0101440 or WP_015509357.1 or P0G38_RS10370 [WP_008378424.1] or ECBG_RS0108570 or P0G38_RS10375 [WP_005225822.1] or WP_015508934.1 or ECBG_RS0112585 or ECBG_RS0114520 or ECBG_RS0112525 or P0G38_RS11095 [WP_015509445.1] or ECBG_RS0101670 or ECBG_RS0115895 or ECBG_RS0115810 or WP_026008131.1 or WP_015509472.1 or ECBG_RS0109345 or WP_015510397.1 or WP_015510396.1 or P0G38_RS16870 [WP_005226517.1] or ECBG_RS0115765 or WP_015509155.1 or WP_015510564.1 or ECBG_RS0100915 or ECBG_RS0111015).
- beta D-glucose ⇌ D-glucose in the cytosol. aldose 1-epimerase (glucose), reversible (EC 5.1.3.3), encoded by WP_015510004.1 or ECBG_RS0107270 or ECBG_RS0108995.
- ATP + D-glucose → ADP + D-Glucose 6-phosphate + H+ in the cytosol. Hexokinase (D-Glucose:ATP) (EC 2.7.1.1, 2.7.1.2), encoded by P0G38_RS05745 [WP_005229395.1] or ECBG_RS0106355 or WP_015509077.1 or ECBG_RS0115345.
- D-Glycerate 2-phosphate ⇌ H2O + Phosphoenolpyruvate in the cytosol. Enolase (EC 4.2.1.11), encoded by ECBG_RS0107715 or (ECBG_RS0107895 or WP_015510202.1).
- ADP + H+ + Phosphoenolpyruvate → ATP + Pyruvate in the cytosol. Pyruvate Kinase (EC 2.7.1.40), encoded by ECBG_RS0106850 or pyk [WP_005229179.1].
- L-lactate + NAD+ ⇌ H+ + NADH + Pyruvate in the cytosol. L-Lactate Dehydrogenase (EC 1.1.1.27), encoded by (P0G38_RS13385 [WP_015509125.1] or ECBG_RS0110525 or ECBG_RS0115645 or P0G38_RS01325 [WP_005230720.1]) or (P0G38_RS13385 [WP_015509125.1] or P0G38_RS01325 [WP_005230720.1] or ECBG_RS0110525 or ECBG_RS0115645).
- ATP + phosphate + Pyruvate → AMP + H+ + Phosphoenolpyruvate + Diphosphate in the cytosol. Pyruvate,phosphate dikinase. (EC 2.7.9.1), encoded by ECBG_RS0112250 or WP_015508725.1.
- ATP + D-Fructose 1-phosphate → ADP + D-Fructose 1,6-bisphosphate + H+ in the cytosol. fructose-1-phosphate kinase (EC 2.7.1.56), encoded by (ECBG_RS0109045 and (ECBG_RS0102930 or ECBG_RS0109045 or WP_015509619.1 or WP_015510358.1)) or (ECBG_RS0106335 or WP_015510057.1).
- ATP + D-Glucose 1-phosphate + H+ → ADP alpha-D-glucoside(2-) + Diphosphate in the cytosol. glucose-1-phosphate adenylyltransferase (EC 2.7.7.27), encoded by ECBG_RS0105740 and (P0G38_RS06400 [WP_016610807.1] or ECBG_RS0105745).
- ATP + beta D-glucose → ADP + beta-D-glucose 6-phosphate + H+ in the cytosol. ATPD-glucose 6-phosphotransferase (EC 2.7.1.1), encoded by P0G38_RS05745 [WP_005229395.1] or WP_015509077.1 or ECBG_RS0106355 or ECBG_RS0115345.
- 3-Phospho-D-erythronate ⇌ H2O + Phosphoenol-4-deoxy-3-tetrulosonate in the cytosol. 3-Phospho-D-erythronate hydro-lyase, encoded by ECBG_RS0107895 or WP_015510202.1.
- GTP + Oxaloacetate → CO2 + GDP + Phosphoenolpyruvate in the cytosol. Phosphoenolpyruvate Carboxykinase (GTP) (EC 4.1.1.32), encoded by coaC [WP_005228528.1] or ECBG_RS0108165.
- ATP + D-Tagatose 6-phosphate → ADP + H+ + D-Tagatose 1,6-biphosphate in the cytosol. Phosphofructokinase (EC 2.7.1.11), encoded by (ECBG_RS0109045 and (ECBG_RS0102930 or WP_015510358.1 or WP_015509619.1 or ECBG_RS0109045)) or (ECBG_RS0106855 or pfkA [WP_005229169.1]) or (ECBG_RS16380 or ECBG_RS0109305) or WP_005230268.1 or (WP_015510057.1 or ECBG_RS0106335).
- D-Glycerate 2-phosphate ⇌ 3-Phospho-D-glycerate in the cytosol. Phosphoglycerate Mutase (EC 5.4.2.1, 5.4.2.11, 5.4.2.12), encoded by WP_015509842.1 or P0G38_RS06590 [WP_015509969.1] or ECBG_RS0104630 or WP_015509852.1 or ECBG_RS0112950.

Genes: P0G38_RS11095, ECBG_RS0112525, ECBG_RS0114520, ECBG_RS0112585, ECBG_RS0101670, ECBG_RS0115810, ECBG_RS0115895, WP_026008131.1, WP_015509472.1, ECBG_RS0109345, P0G38_RS16870, WP_015510397.1, WP_015510396.1, ECBG_RS0115765, WP_015509155.1, WP_015510564.1, ECBG_RS0100915, ECBG_RS0111015, WP_015508962.1, ECBG_RS0102185, WP_015509156.1, ECBG_RS0112135, WP_015508711.1, ECBG_RS0112105, ECBG_RS0102180, WP_015508964.1, WP_015509357.1, WP_015509136.1, ECBG_RS0101440, ECBG_RS0115900, P0G38_RS10370, ECBG_RS0108570, WP_015508934.1, P0G38_RS10375, WP_015508694.1, ECBG_RS0108770, ECBG_RS0112025, WP_050979034.1, ECBG_RS0103230, ECBG_RS0107130, WP_015509899.1, WP_015509654.1, ECBG_RS0104990, WP_015509288.1, ECBG_RS0114070, ECBG_RS0104395, ECBG_RS0108155, ECBG_RS0110010, ECBG_RS0107715, ECBG_RS0107895, WP_015510202.1, ECBG_RS0108730, ECBG_RS0100280, ECBG_RS0109015, ECBG_RS0109770, ECBG_RS0112235, ECBG_RS0108950, ECBG_RS0109045, ECBG_RS0102930, WP_015509619.1, WP_015510358.1, ECBG_RS0106335, WP_015510057.1, ECBG_RS0106940, WP_015510103.1, WP_015510004.1, ECBG_RS0107270, ECBG_RS0108995, ECBG_RS0107730, ECBG_RS0103985, ECBG_RS0105740, P0G38_RS06400, ECBG_RS0105745, P0G38_RS05745, ECBG_RS0106355, WP_015509077.1, ECBG_RS0115345, P0G38_RS13385, ECBG_RS0110525, ECBG_RS0115645, P0G38_RS01325, ECBG_RS0104820, ECBG_RS0109185, ECBG_RS0109180, ECBG_RS0104815, coaC, ECBG_RS0108165, ECBG_RS0106855, pfkA, ECBG_RS0109305, ECBG_RS16380, WP_005230268.1, P0G38_RS04105, ECBG_RS0107725, WP_015509842.1, P0G38_RS06590, ECBG_RS0104630, WP_015509852.1, ECBG_RS0112950, ECBG_RS0102205, WP_015509535.1, WP_015510465.1, ECBG_RS0112250, WP_015508725.1, ECBG_RS0106850, pyk, ECBG_RS0107720, ECBG_RS0109775

Subsystem: Glycolysis/gluconeogenesis